2-Oxocarboxylic acid metabolism - Corynebacterium pseudotuberculosis C231
KEGG pathway cpq01210
Organism: Corynebacterium pseudotuberculosis C231 (Prokaryotes > Bacteria > Actinomycetota > Corynebacterium)
The steps and any description are KEGG's general ones. This genome's genes are matched to them by orthology.
Class: Pathway map

2-Oxocarboxylic acids, also called 2-oxo acids and alpha-keto acids, are the most elementary set of metabolites that includes pyruvate (2-oxopropanoate), 2-oxobutanoate, oxaloacetate (2-oxosuccinate) and 2-oxoglutarate. This diagram illustrates the architecture of chain extension and modification reaction modules for 2-oxocarboxylic acids. The chain extension module RM001 is a tricarboxylic pathway where acetyl-CoA derived carbon is used to extend the chain length by one. The chain modification modules RM002 (including RM032) and RM033, together with a reductive amination step (RC00006 or RC00036), generate basic and branched-chain amino acids, respectively. The modification module RM030 is used in the biosynthesis of glucosinolates, a class of plant secondary metabolites, for conversion to oxime followed by addition of thio-glucose moiety. Furthermore, the chain extension from 2-oxoadipate to 2-oxosuberate is followed by coenzyme B biosynthesis in methonogenic archaea.

Citrate cycle, first carbon oxidation, oxaloacetate => 2-oxoglutarate (module M00010, complete in this genome)
Step 1: Oxaloacetate + Acetyl-CoA => Citrate. Citrate + CoA <=> Acetyl-CoA + H2O + Oxaloacetate (R00351, EC 2.3.3.1). Catalysed by citrate synthase: CPC231_03050.
Step 2: Citrate => Isocitrate. Citrate <=> cis-Aconitate + H2O (R01325, EC 4.2.1.3). Catalysed by aconitate hydratase: acnA (CPC231_05440). Then: Isocitrate <=> cis-Aconitate + H2O (R01900, EC 4.2.1.3). Catalysed by aconitate hydratase: acnA. Alternatively: Citrate <=> Isocitrate (R01324, EC 4.2.1.3). Catalysed by aconitate hydratase: acnA.
Step 3: Isocitrate => 2-Oxoglutarate. Isocitrate + NADP+ <=> Oxalosuccinate + NADPH + H+ (R01899, EC 1.1.1.42). Catalysed by isocitrate dehydrogenase: CPC231_02320. Then: Oxalosuccinate <=> 2-Oxoglutarate + CO2 (R00268, EC 1.1.1.42). Catalysed by isocitrate dehydrogenase: CPC231_02320. Alternatively: Isocitrate + NADP+ <=> 2-Oxoglutarate + CO2 + NADPH + H+ (R00267, EC 1.1.1.42). Catalysed by isocitrate dehydrogenase: CPC231_02320.

Ornithine biosynthesis, glutamate => ornithine (module M00028, complete in this genome)
Step 1: L-Glutamate => N-Acetyl-L-glutamate. Acetyl-CoA + L-Glutamate <=> CoA + N-Acetyl-L-glutamate (R00259, EC 2.3.1.1). Catalysed by glutamate N-acetyltransferase / amino-acid N-acetyltransferase: argJ (CPC231_04780); N-acetylglutamate synthase: CPC231_09225.
Step 2: N-Acetyl-L-glutamate => N-Acetyl-L-glutamate 5-phosphate. ATP + N-Acetyl-L-glutamate <=> ADP + N-Acetyl-L-glutamate 5-phosphate (R02649, EC 2.7.2.8). Catalysed by acetylglutamate kinase: argB (CPC231_04785).
Step 3: N-Acetyl-L-glutamate 5-phosphate => N-Acetyl-L-glutamate 5-semialdehyde. N-Acetyl-L-glutamate 5-semialdehyde + Orthophosphate + NADP+ <=> N-Acetyl-L-glutamate 5-phosphate + NADPH + H+ (R03443, EC 1.2.1.38). Catalysed by N-acetyl-gamma-glutamyl-phosphate reductase: CPC231_04775.
Step 4: N-Acetyl-L-glutamate 5-semialdehyde => N-Acetylornithine. N-Acetylornithine + 2-Oxoglutarate <=> N-Acetyl-L-glutamate 5-semialdehyde + L-Glutamate (R02283, EC 2.6.1.11). Catalysed by acetylornithine/N-succinyldiaminopimelate aminotransferase: CPC231_04790.
Step 5: N-Acetylornithine => L-Ornithine. N-Acetylornithine + L-Glutamate <=> L-Ornithine + N-Acetyl-L-glutamate (R02282, EC 2.3.1.35). Catalysed by glutamate N-acetyltransferase / amino-acid N-acetyltransferase: argJ.

Leucine biosynthesis, 2-oxoisovalerate => 2-oxoisocaproate (module M00432, complete in this genome)
Step 1: 3-Methyl-2-oxobutanoic acid + Acetyl-CoA => alpha-Isopropylmalate. alpha-Isopropylmalate + CoA <=> Acetyl-CoA + 3-Methyl-2-oxobutanoic acid + H2O (R01213, EC 2.3.3.13). Catalysed by 2-isopropylmalate synthase: leuA (CPC231_00825).
Step 2: alpha-Isopropylmalate => (2R,3S)-3-Isopropylmalate. alpha-Isopropylmalate <=> 2-Isopropylmaleate + H2O (R03968, EC 4.2.1.33). Catalysed by 3-isopropylmalate/(R)-2-methylmalate dehydratase large subunit: leuC (CPC231_04580); 3-isopropylmalate/(R)-2-methylmalate dehydratase small subunit: leuD (CPC231_04585). Then: (2R,3S)-3-Isopropylmalate <=> 2-Isopropylmaleate + H2O (R04001, EC 4.2.1.33). Catalysed by 3-isopropylmalate/(R)-2-methylmalate dehydratase large subunit: leuC; 3-isopropylmalate/(R)-2-methylmalate dehydratase small subunit: leuD.
Step 3: (2R,3S)-3-Isopropylmalate => 4-Methyl-2-oxopentanoate. (2R,3S)-3-Isopropylmalate + NAD+ <=> (2S)-2-Isopropyl-3-oxosuccinate + NADH + H+ (R04426, EC 1.1.1.85). Catalysed by 3-isopropylmalate dehydrogenase: CPC231_04505. Then: 4-Methyl-2-oxopentanoate + CO2 <=> (2S)-2-Isopropyl-3-oxosuccinate (R01652). Non-enzymatic.

Valine/isoleucine biosynthesis, pyruvate => valine / 2-oxobutanoate => isoleucine (module M00019, partly present)
Step 1: Pyruvate => (S)-2-Acetolactate. (S)-2-Acetolactate + CO2 <=> 2 Pyruvate (R00226, EC 2.2.1.6). Catalysed by acetolactate synthase I/III small subunit: ilvN (CPC231_04475).
Step 2: (S)-2-Acetolactate <=> 3-Hydroxy-3-methyl-2-oxobutanoic acid (R05071, EC 1.1.1.86). Catalysed by ketol-acid reductoisomerase: ilvC (CPC231_04480).
Step 3: 3-Hydroxy-3-methyl-2-oxobutanoic acid => (R)-2,3-Dihydroxy-3-methylbutanoate. (R)-2,3-Dihydroxy-3-methylbutanoate + NADP+ <=> 3-Hydroxy-3-methyl-2-oxobutanoic acid + NADPH + H+ (R04440, EC 1.1.1.86). Catalysed by ketol-acid reductoisomerase: ilvC.
Alternative to steps 2-3: (S)-2-Acetolactate => (R)-2,3-Dihydroxy-3-methylbutanoate. (R)-2,3-Dihydroxy-3-methylbutanoate + NADP+ <=> (S)-2-Acetolactate + NADPH + H+ (R04439, EC 1.1.1.86). Catalysed by ketol-acid reductoisomerase: ilvC.
Step 4: (R)-2,3-Dihydroxy-3-methylbutanoate => 3-Methyl-2-oxobutanoic acid. Reaction R04441. No gene is listed for this step.
Step 5: 3-Methyl-2-oxobutanoic acid <=> L-Valine. L-Valine + 2-Oxoglutarate <=> 3-Methyl-2-oxobutanoic acid + L-Glutamate (R01214, EC 2.6.1.42). Catalysed by branched-chain amino acid aminotransferase: CPC231_07225.
Step 6: New starting compound: 2-Oxobutanoate => (S)-2-Aceto-2-hydroxybutanoate. Pyruvate + 2-Oxobutanoate <=> (S)-2-Aceto-2-hydroxybutanoate + CO2 (R08648, EC 2.2.1.6). Catalysed by acetolactate synthase I/III small subunit: ilvN.
Step 7: (S)-2-Aceto-2-hydroxybutanoate <=> (R)-3-Hydroxy-3-methyl-2-oxopentanoate (R05069, EC 1.1.1.86). Catalysed by ketol-acid reductoisomerase: ilvC.
Step 8: (R)-3-Hydroxy-3-methyl-2-oxopentanoate => (R)-2,3-Dihydroxy-3-methylpentanoate. (R)-2,3-Dihydroxy-3-methylpentanoate + NADP+ <=> (R)-3-Hydroxy-3-methyl-2-oxopentanoate + NADPH + H+ (R05068, EC 1.1.1.86). Catalysed by ketol-acid reductoisomerase: ilvC.
Step 9: (R)-2,3-Dihydroxy-3-methylpentanoate => (S)-3-Methyl-2-oxopentanoic acid. Reaction R05070. No gene is listed for this step.
Step 10: (S)-3-Methyl-2-oxopentanoic acid <=> L-Isoleucine. L-Isoleucine + 2-Oxoglutarate <=> (S)-3-Methyl-2-oxopentanoic acid + L-Glutamate (R02199, EC 2.6.1.42). Catalysed by branched-chain amino acid aminotransferase: CPC231_07225.

Isoleucine biosynthesis, pyruvate => 2-oxobutanoate (module M00535, partly present)
Step 1: Pyruvate => (R)-2-Methylmalate. Reaction R07399. No gene is listed for this step.
Step 2: (R)-2-Methylmalate => 2-Methylmaleate. (R)-2-Methylmalate <=> 2-Methylmaleate + H2O (R03896, EC 4.2.1.35). Catalysed by 3-isopropylmalate/(R)-2-methylmalate dehydratase large subunit: leuC; 3-isopropylmalate/(R)-2-methylmalate dehydratase small subunit: leuD.
Step 3: 2-Methylmaleate => D-erythro-3-Methylmalate. 2-Methylmaleate + H2O <=> D-erythro-3-Methylmalate (R03898, EC 4.2.1.35). Catalysed by 3-isopropylmalate/(R)-2-methylmalate dehydratase large subunit: leuC; 3-isopropylmalate/(R)-2-methylmalate dehydratase small subunit: leuD.
Step 4: D-erythro-3-Methylmalate => 2-Oxobutanoate. 2-Oxobutanoate + CO2 + NADH + H+ <=> D-erythro-3-Methylmalate + NAD+ (R00994, EC 1.1.1.85). Catalysed by 3-isopropylmalate dehydrogenase: CPC231_04505.

Further reactions
L-Aspartate => 4-Phospho-L-aspartate. ATP + L-Aspartate <=> ADP + 4-Phospho-L-aspartate (R00480, EC 2.7.2.4). Catalysed by aspartate kinase: CPC231_00880.
4-Phospho-L-aspartate => L-Aspartate 4-semialdehyde. L-Aspartate 4-semialdehyde + Orthophosphate + NADP+ <=> 4-Phospho-L-aspartate + NADPH + H+ (R02291, EC 1.2.1.11). Catalysed by aspartate-semialdehyde dehydrogenase: CPC231_00890.
2-Oxoglutarate <=> L-Glutamate. L-Alanine + 2-Oxoglutarate <=> Pyruvate + L-Glutamate (R00258, EC 2.6.1.2). Catalysed by alanine-synthesizing transaminase: CPC231_09715.
2-Oxoglutarate => Succinyl-CoA. 2-Oxoglutarate + CoA + NAD+ <=> Succinyl-CoA + CO2 + NADH + H+ (R08549, EC 1.2.1.105). Catalysed by dihydrolipoyl dehydrogenase: lpdA (CPC231_01235); multifunctional 2-oxoglutarate metabolism enzyme: CPC231_04010.
2-Oxoadipate => Glutaryl-CoA. 2-Oxoadipate + CoA + NAD+ <=> Glutaryl-CoA + CO2 + NADH + H+ (R01933, EC 1.2.1.-). Catalysed by dihydrolipoyl dehydrogenase: lpdA.
Pyruvate => Acetyl-CoA. Pyruvate + CoA + NAD+ <=> Acetyl-CoA + CO2 + NADH + H+ (R00209, EC 1.2.1.104). Catalysed by pyruvate dehydrogenase E1 component: aceE (CPC231_07550); dihydrolipoyl dehydrogenase: lpdA.
(S)-2-Acetolactate => (R)-Acetoin. (S)-2-Acetolactate <=> (R)-Acetoin + CO2 (R02948, EC 4.1.1.5). Catalysed by acetolactate decarboxylase: budA (CPC231_03955).
3-Methyl-2-oxobutanoic acid => 2-Methylpropanoyl-CoA. 3-Methyl-2-oxobutanoic acid + CoA + NAD+ <=> 2-Methylpropanoyl-CoA + CO2 + NADH + H+ (R01210, EC 1.2.1.25). Catalysed by dihydrolipoyl dehydrogenase: lpdA.
2-Oxobutanoate <=> (S)-2-Aminobutanoate. (S)-2-Aminobutanoate + 2-Oxoglutarate <=> 2-Oxobutanoate + L-Glutamate (R10991, EC 2.6.1.42). Catalysed by branched-chain amino acid aminotransferase: CPC231_07225.
(S)-3-Methyl-2-oxopentanoic acid => (S)-2-Methylbutanoyl-CoA. (S)-3-Methyl-2-oxopentanoic acid + CoA + NAD+ <=> (S)-2-Methylbutanoyl-CoA + CO2 + NADH + H+ (R03171, EC 1.2.1.25). Catalysed by dihydrolipoyl dehydrogenase: lpdA.
alpha-Isopropylmalate => (2R,3S)-3-Isopropylmalate. (2R,3S)-3-Isopropylmalate <=> alpha-Isopropylmalate (R10170, EC 4.2.1.33). Catalysed by 3-isopropylmalate/(R)-2-methylmalate dehydratase large subunit: leuC; 3-isopropylmalate/(R)-2-methylmalate dehydratase small subunit: leuD.
(2R,3S)-3-Isopropylmalate => 4-Methyl-2-oxopentanoate. (2R,3S)-3-Isopropylmalate + NAD+ <=> 4-Methyl-2-oxopentanoate + CO2 + NADH + H+ (R10052, EC 1.1.1.85). Catalysed by 3-isopropylmalate dehydrogenase: CPC231_04505.
4-Methyl-2-oxopentanoate <=> L-Leucine. L-Leucine + 2-Oxoglutarate <=> 4-Methyl-2-oxopentanoate + L-Glutamate (R01090, EC 2.6.1.42). Catalysed by branched-chain amino acid aminotransferase: CPC231_07225.
4-Methyl-2-oxopentanoate => 3-Methylbutanoyl-CoA. 4-Methyl-2-oxopentanoate + CoA + NAD+ <=> 3-Methylbutanoyl-CoA + CO2 + NADH + H+ (R01651, EC 1.2.1.25). Catalysed by dihydrolipoyl dehydrogenase: lpdA.
2-(2'-Methylthio)ethylmalic acid <=> 3-(2'-Methylthio)ethylmalic acid (R08620, EC 4.2.1.170). Catalysed by 3-isopropylmalate/(R)-2-methylmalate dehydratase large subunit: leuC.
Links 2-Oxo-5-methylthiopentanoic acid and Homomethionine. 2-Oxo-5-methylthiopentanoic acid + L-Amino acid <=> Homomethionine + 2-Oxo acid (R08622, EC 2.6.1.-). Catalysed by branched-chain amino acid aminotransferase: CPC231_07225.
2-(3'-Methylthio)propylmalic acid <=> 3-(3'-Methylthio)propylmalic acid (R08624, EC 4.2.1.170). Catalysed by 3-isopropylmalate/(R)-2-methylmalate dehydratase large subunit: leuC.
Links 2-Oxo-6-methylthiohexanoic acid and Dihomomethionine. 2-Oxo-6-methylthiohexanoic acid + L-Amino acid <=> Dihomomethionine + 2-Oxo acid (R08626, EC 2.6.1.-). Catalysed by branched-chain amino acid aminotransferase: CPC231_07225.
2-(4'-Methylthio)butylmalic acid <=> 3-(4'-Methylthio)butylmalic acid (R08628, EC 4.2.1.170). Catalysed by 3-isopropylmalate/(R)-2-methylmalate dehydratase large subunit: leuC.
2-(5'-Methylthio)pentylmalic acid <=> 3-(5'-Methylthio)pentylmalic acid (R08634, EC 4.2.1.170). Catalysed by 3-isopropylmalate/(R)-2-methylmalate dehydratase large subunit: leuC.
2-(6'-Methylthio)hexylmalic acid <=> 3-(6'-Methylthio)hexylmalic acid (R08641, EC 4.2.1.170). Catalysed by 3-isopropylmalate/(R)-2-methylmalate dehydratase large subunit: leuC.
2-(7'-Methylthio)heptylmalic acid <=> 3-(7'-Methylthio)heptylmalic acid (R08645, EC 4.2.1.170). Catalysed by 3-isopropylmalate/(R)-2-methylmalate dehydratase large subunit: leuC.

Modules complete in this genome
Ornithine biosynthesis, glutamate => ornithine (M00028)
Citrate cycle, first carbon oxidation, oxaloacetate => 2-oxoglutarate (M00010)
Citrate cycle, second carbon oxidation, 2-oxoglutarate => oxaloacetate (M00011)
Leucine biosynthesis, 2-oxoisovalerate => 2-oxoisocaproate (M00432)

Related pathways
Citrate cycle (TCA cycle); Arginine biosynthesis; Alanine, aspartate and glutamate metabolism; Glycine, serine and threonine metabolism; Cysteine and methionine metabolism; Valine, leucine and isoleucine biosynthesis; Lysine biosynthesis; Lysine degradation; Pyruvate metabolism; Propanoate metabolism; Methane metabolism
